formaldehyde assimilation I (serine pathway) in an organism or community that the file does not name
Subsystem of Coprosoma_intestinipullorum_corn_gapFilled_adapted (ParkinsonLab/Chicken_microbiome), a genome-scale metabolic model of an organism or community that the file does not name. It holds 4 reactions and 2 genes.

- 2-Phospho-D-glycerate ⇌ H2O + Phosphoenolpyruvate in the cytosol. 2-phospho-D-glycerate hydro-lyase (phosphoenolpyruvate-forming) (EC 4.2.1.11), encoded by k141_253_9002_7779. KEGG R00658; MetaNetX MNXR97932.
- H2O + DPG → Phosphate + 2 H+ + 3-Phosphoglycerate in the cytosol. 2,3-bisphospho-D-glycerate 2-phosphohydrolase (EC 5.4.2.11, 3.1.3.13), encoded by k141_226_14697_14032.
- 2-Phospho-D-glycerate ⇌ 3-Phosphoglycerate in the cytosol. 2-Phospho-D-glycerate 2,3-phosphomutase (EC 5.4.2.11, 3.1.3.13), encoded by k141_226_14697_14032. KEGG R01518; MetaNetX MNXR102547.
- 3-Phospho-D-erythronate ⇌ H2O + Phosphoenol-4-deoxy-3-tetrulosonate in the cytosol. 3-Phospho-D-erythronate hydro-lyase (EC 4.2.1.11), encoded by k141_253_9002_7779. KEGG R04206; MetaNetX MNXR108733.